One subsystem of bin_7_acI-B2 (joshamilton/Hamilton_acI_2017), a genome-scale metabolic model of an organism or community that the file does not name: 4 reactions and 6 genes.
The model file names no subsystems; reactions are grouped by the subsystem or pathway that their identifiers have in BiGG, VMH, KEGG or MetaCyc, so a group may be only a fragment of its pathway.

1. D-Altronate hydro-lyase, EC 4.2.1.7
   D-Altronate → 2-keto-3-deoxygluconate  (cytosol)
   Genes: bin_7_acI-B2_CDS_2931 or bin_7_acI-B2_CDS_4011

2. D-mannonate hydro-lyase, EC 4.2.1.8
   D-Mannonate → 2-keto-3-deoxygluconate  (cytosol)
   Genes: bin_7_acI-B2_CDS_3741 or bin_7_acI-B2_CDS_2415

3. 2,5-dioxopentanoate:NADP+ 5-oxidoreductase, EC 1.2.1.26, 1.2.1.3
   2,5-Dioxopentanoate → 2-Oxoglutarate  (cytosol)
   Genes: bin_7_acI-B2_CDS_3949

4. UTP:alpha-D-glucose-1-phosphate uridylyltransferase, EC 2.7.7.9
   UTP + Glucose-1-phosphate ⇌ UDP-glucose  (cytosol)
   Genes: bin_7_acI-B2_CDS_3767

Subsystem: Pentose and glucuronate interconversions